Biosynthesis of secondary metabolites - Aquibium oceanicum (part 2 of 2)
KEGG pathway meso01110
Organism: Aquibium oceanicum (Prokaryotes > Bacteria > Alphaproteobacteria > Aquibium)
Projected from a reference pathway through KEGG orthologs, so not all of it need apply to this organism.
Only part of this genome's gene assignments is listed here.

[Further reactions]
  Malonyl-CoA <=> Dodecanoyl-[acyl-carrier protein]. Malonyl-CoA + Acetyl-CoA <=> Dodecanoyl-[acyl-carrier protein] (R11671). Catalysed by 3-oxoacyl-[acyl-carrier protein] reductase: BSQ44_04270, BSQ44_10645, BSQ44_12655, fabG (BSQ44_19510); enoyl-[acyl-carrier protein] reductase I: BSQ44_03020, BSQ44_07245; [acyl-carrier-protein] S-malonyltransferase: BSQ44_10640.
  L-Aspartate <=> Oxaloacetate. L-Aspartate + 2-Oxoglutarate <=> Oxaloacetate + L-Glutamate (R00355, EC 2.6.1.1). Catalysed by aspartate aminotransferase: BSQ44_14480.
  Oxaloacetate <=> Phosphoenolpyruvate. ATP + Oxaloacetate <=> ADP + Phosphoenolpyruvate + CO2 (R00341, EC 4.1.1.49). Catalysed by phosphoenolpyruvate carboxykinase (ATP): BSQ44_05265.
  Pyruvate <=> Phosphoenolpyruvate. ATP + Pyruvate <=> ADP + Phosphoenolpyruvate (R00200, EC 2.7.1.40). Catalysed by pyruvate kinase: BSQ44_01680.
  Pyruvate <=> Acetyl-CoA. Pyruvate + CoA + NAD+ <=> Acetyl-CoA + CO2 + NADH + H+ (R00209, EC 1.2.1.104). Catalysed by pyruvate dehydrogenase E1 component subunit alpha: BSQ44_15325; pyruvate dehydrogenase E1 component subunit beta: BSQ44_15320; pyruvate dehydrogenase E1 component: BSQ44_09935; dihydrolipoyl dehydrogenase: BSQ44_00920, BSQ44_15295, BSQ44_21040; pyruvate dehydrogenase E2 component (dihydrolipoyllysine-residue acetyltransferase): BSQ44_15310.
  Sinapyl alcohol <=> Syringyl lignin (R03919, EC 1.11.1.21). Catalysed by catalase-peroxidase: BSQ44_19690.
  3,4-Dihydroxy-L-phenylalanine <=> Dopamine. 3,4-Dihydroxy-L-phenylalanine <=> Dopamine + CO2 (R02080, EC 4.1.1.28). Catalysed by aromatic-L-amino-acid/L-tryptophan decarboxylase: BSQ44_13100.
  Dopamine <=> 3,4-Dihydroxyphenylacetaldehyde. Dopamine + H2O + Oxygen <=> 3,4-Dihydroxyphenylacetaldehyde + Ammonia + Hydrogen peroxide (R04300, EC 1.4.3.4). Catalysed by monoamine oxidase: BSQ44_00435, BSQ44_09045.
  L-Tyrosine <=> 3-(4-Hydroxyphenyl)pyruvate. L-Tyrosine + 2-Oxoglutarate <=> 3-(4-Hydroxyphenyl)pyruvate + L-Glutamate (R00734, EC 2.6.1.1, 2.6.1.9). Catalysed by aspartate aminotransferase: BSQ44_14480; histidinol-phosphate aminotransferase: BSQ44_09405, BSQ44_23190.
  L-Tyrosine <=> Tyramine. L-Tyrosine <=> Tyramine + CO2 (R00736, EC 4.1.1.28). Catalysed by aromatic-L-amino-acid/L-tryptophan decarboxylase: BSQ44_13100.
  Coniferyl alcohol <=> Guaiacyl lignin (R02596, EC 1.11.1.21). Catalysed by catalase-peroxidase: BSQ44_19690.
  4-Coumaryl alcohol <=> p-Hydroxyphenyl lignin (R04007, EC 1.11.1.21). Catalysed by catalase-peroxidase: BSQ44_19690.
  Dimethylallyl diphosphate <=> 1-Hydroxy-2-methyl-2-butenyl 4-diphosphate. Dimethylallyl diphosphate + 2 Oxidized ferredoxin + H2O <=> 1-Hydroxy-2-methyl-2-butenyl 4-diphosphate + 2 Reduced ferredoxin + 2 H+ (R08210, EC 1.17.7.4). Catalysed by 4-hydroxy-3-methylbut-2-en-1-yl diphosphate reductase: BSQ44_07385.
  L-Valine <=> 3-Methyl-2-oxobutanoic acid. L-Valine + H2O + NAD+ <=> 3-Methyl-2-oxobutanoic acid + Ammonia + NADH + H+ (R01434, EC 1.4.1.9). Catalysed by leucine dehydrogenase: BSQ44_00740.
  L-Isoleucine <=> (S)-3-Methyl-2-oxopentanoic acid. L-Isoleucine + NAD+ + H2O <=> (S)-3-Methyl-2-oxopentanoic acid + Ammonia + NADH + H+ (R02196, EC 1.4.1.9). Catalysed by leucine dehydrogenase: BSQ44_00740.
  2-Oxoglutarate <=> Succinyl-CoA. 2-Oxoglutarate + CoA + NAD+ <=> Succinyl-CoA + CO2 + NADH + H+ (R08549, EC 1.2.1.105). Catalysed by 2-oxoglutarate dehydrogenase E1 component: BSQ44_00070; dihydrolipoyl dehydrogenase: BSQ44_00920, BSQ44_15295, BSQ44_21040; 2-oxoglutarate dehydrogenase E2 component (dihydrolipoamide succinyltransferase): BSQ44_00075.
  L-Glutamate <=> 2-Oxoglutarate. 2 L-Glutamate + NADP+ <=> L-Glutamine + 2-Oxoglutarate + NADPH + H+ (R00114, EC 1.4.1.13). Catalysed by glutamate synthase (NADPH) small chain: gltD (BSQ44_21795).
  Heme <=> Biliverdin-IX-delta. Heme + 3 Reduced acceptor + 3 Oxygen <=> Biliverdin-IX-delta + CO + Fe2+ + 3 Acceptor + 3 H2O (R11816, EC 1.14.99.58). Catalysed by heme oxygenase (biliverdin-IX-beta and delta-forming): BSQ44_08310.
  3-Phospho-D-glycerate <=> 3-Phospho-D-glyceroyl phosphate. ATP + 3-Phospho-D-glycerate <=> ADP + 3-Phospho-D-glyceroyl phosphate (R01512, EC 2.7.2.3). Catalysed by phosphoglycerate kinase: BSQ44_01215.
  3-Phospho-D-glycerate <=> 3-Phosphonooxypyruvate. 3-Phospho-D-glycerate + NAD+ <=> 3-Phosphonooxypyruvate + NADH + H+ (R01513, EC 1.1.1.95). Catalysed by D-3-phosphoglycerate dehydrogenase / 2-oxoglutarate reductase: BSQ44_01075, BSQ44_23830.
  L-Serine <=> Pyruvate. L-Serine <=> Pyruvate + Ammonia (R00220, EC 4.3.1.17, 4.3.1.19). Catalysed by L-serine dehydratase: BSQ44_14870, BSQ44_24690; threonine dehydratase: BSQ44_06185, BSQ44_08915.
  L-Serine <=> O-Phospho-L-serine. O-Phospho-L-serine + H2O <=> L-Serine + Orthophosphate (R00582, EC 3.1.3.3). Catalysed by phosphoserine phosphatase: BSQ44_13535.
  O-Phospho-L-serine <=> 3-Phosphonooxypyruvate. O-Phospho-L-serine + 2-Oxoglutarate <=> 3-Phosphonooxypyruvate + L-Glutamate (R04173, EC 2.6.1.52). Catalysed by phosphoserine aminotransferase: BSQ44_23840.
  L-Cystathionine <=> L-Cysteine. L-Cystathionine + H2O <=> L-Cysteine + Ammonia + 2-Oxobutanoate (R01001, EC 4.4.1.1). Catalysed by cystathionine gamma-lyase: BSQ44_16460.
  2-(2'-Methylthio)ethylmalic acid <=> 3-(2'-Methylthio)ethylmalic acid (R08620, EC 4.2.1.170). Catalysed by 3-isopropylmalate/(R)-2-methylmalate dehydratase large subunit: BSQ44_00660, BSQ44_09525.
  2-Oxo-5-methylthiopentanoic acid <=> Homomethionine. 2-Oxo-5-methylthiopentanoic acid + L-Amino acid <=> Homomethionine + 2-Oxo acid (R08622, EC 2.6.1.-). Catalysed by branched-chain amino acid aminotransferase: BSQ44_09025, BSQ44_18285, BSQ44_18535.
  L-Homocysteine <=> L-Methionine. 5-Methyltetrahydropteroyltri-L-glutamate + L-Homocysteine <=> Tetrahydropteroyltri-L-glutamate + L-Methionine (R04405, EC 2.1.1.14). Catalysed by 5-methyltetrahydropteroyltriglutamate--homocysteine methyltransferase: BSQ44_06555.
  D-Glycerate <=> 2-Phospho-D-glycerate. D-Glycerate + ATP <=> 2-Phospho-D-glycerate + ADP (R08572, EC 2.7.1.165). Catalysed by glycerate 2-kinase: BSQ44_22475.
  2-Phospho-D-glycerate <=> Phosphoenolpyruvate. 2-Phospho-D-glycerate <=> Phosphoenolpyruvate + H2O (R00658, EC 4.2.1.11). Catalysed by enolase 1/2/3: BSQ44_15335.
  2-Phospho-D-glycerate <=> 3-Phospho-D-glycerate (R01518, EC 5.4.2.11). Catalysed by 2,3-bisphosphoglycerate-dependent phosphoglycerate mutase: BSQ44_03660.
  ATP + Glycerol <=> ADP + sn-Glycerol 3-phosphate (R00847, EC 2.7.1.30). Catalysed by glycerol kinase: BSQ44_13145.
  ATP + Glycerone <=> ADP + Glycerone phosphate (R01011, EC 2.7.1.29). Catalysed by glycerone kinase: BSQ44_11620.
  Links D-Glyceraldehyde and D-Glycerate. D-Glyceraldehyde + NAD+ + H2O <=> D-Glycerate + NADH + H+ (R01752, EC 1.2.1.3). Catalysed by aldehyde dehydrogenase (NAD+): BSQ44_02935, BSQ44_04965, BSQ44_07685, BSQ44_09725, BSQ44_09820, BSQ44_19525.
  CDP-diacylglycerol <=> Phosphatidylserine. CDP-diacylglycerol + L-Serine <=> CMP + Phosphatidylserine (R01800, EC 2.7.8.8). Catalysed by CDP-diacylglycerol---serine O-phosphatidyltransferase: BSQ44_10490.
  Phosphatidylserine <=> Phosphatidylethanolamine. Phosphatidylserine <=> Phosphatidylethanolamine + CO2 (R02055, EC 4.1.1.65). Catalysed by phosphatidylserine decarboxylase: BSQ44_10485.
  Phosphatidylethanolamine <=> Phosphatidate. Phosphatidylethanolamine + H2O <=> Ethanolamine + Phosphatidate (R02051, EC 3.1.4.4). Catalysed by phospholipase D1/2: BSQ44_02715.
  Phosphatidate <=> CDP-diacylglycerol. CTP + Phosphatidate <=> Diphosphate + CDP-diacylglycerol (R01799, EC 2.7.7.41). Catalysed by phosphatidate cytidylyltransferase: BSQ44_06060, BSQ44_14755.
  CDP-diacylglycerol <=> Phosphatidylcholine. CDP-diacylglycerol + Choline <=> CMP + Phosphatidylcholine (R05794, EC 2.7.8.24). Catalysed by phosphatidylcholine synthase: BSQ44_14015.
  Phosphatidylcholine <=> Phosphatidate. Phosphatidylcholine + H2O <=> Phosphatidate + Choline (R01310, EC 3.1.4.4). Catalysed by phospholipase D1/2: BSQ44_02715.
  Phosphatidate <=> 1-Acyl-sn-glycerol 3-phosphate. Phosphatidate + CoA <=> 1-Acyl-sn-glycerol 3-phosphate + Acyl-CoA (R02241, EC 2.3.1.51). Catalysed by 1-acyl-sn-glycerol-3-phosphate acyltransferase: BSQ44_23160.
  Phosphatidylethanolamine <=> Phosphatidyl-N-methylethanolamine. S-Adenosyl-L-methionine + Phosphatidylethanolamine <=> S-Adenosyl-L-homocysteine + Phosphatidyl-N-methylethanolamine (R02056, EC 2.1.1.17). Catalysed by phosphatidylethanolamine/phosphatidyl-N-methylethanolamine N-methyltransferase: BSQ44_02165, BSQ44_26200.
  Phosphatidyl-N-methylethanolamine <=> Phosphatidyl-N-dimethylethanolamine. S-Adenosyl-L-methionine + Phosphatidyl-N-methylethanolamine <=> S-Adenosyl-L-homocysteine + Phosphatidyl-N-dimethylethanolamine (R03424, EC 2.1.1.71). Catalysed by phosphatidylethanolamine/phosphatidyl-N-methylethanolamine N-methyltransferase: BSQ44_02165, BSQ44_26200.
  Phosphatidyl-N-dimethylethanolamine <=> Phosphatidylcholine. S-Adenosyl-L-methionine + Phosphatidyl-N-dimethylethanolamine <=> S-Adenosyl-L-homocysteine + Phosphatidylcholine (R01320, EC 2.1.1.71). Catalysed by phosphatidylethanolamine/phosphatidyl-N-methylethanolamine N-methyltransferase: BSQ44_02165, BSQ44_26200.
  sn-Glycerol 3-phosphate <=> Glycerone phosphate. sn-Glycerol 3-phosphate + NAD+ <=> Glycerone phosphate + NADH + H+ (R00842, EC 1.1.1.94). Catalysed by glycerol-3-phosphate dehydrogenase (NAD(P)+): BSQ44_00825.
  sn-Glycerol 3-phosphate <=> Glycerone phosphate. sn-Glycerol 3-phosphate + NADP+ <=> Glycerone phosphate + NADPH + H+ (R00844, EC 1.1.1.94). Catalysed by glycerol-3-phosphate dehydrogenase (NAD(P)+): BSQ44_00825.
  sn-Glycerol 3-phosphate <=> Glycerone phosphate. sn-Glycerol 3-phosphate + FAD <=> Glycerone phosphate + FADH2 (R00848, EC 1.1.5.3). Catalysed by glycerol-3-phosphate dehydrogenase: BSQ44_07910, BSQ44_13110.
  sn-Glycerol 3-phosphate <=> 1-Acyl-sn-glycerol 3-phosphate. Acyl phosphate + sn-Glycerol 3-phosphate <=> 1-Acyl-sn-glycerol 3-phosphate + Orthophosphate (R12241, EC 2.3.1.275). Catalysed by acyl phosphate:glycerol-3-phosphate acyltransferase: BSQ44_13160.
  2-Polyprenyl-6-methoxy-1,4-benzoquinone <=> 2-Polyprenyl-3-methyl-6-methoxy-1,4-benzoquinone. 2-Polyprenyl-6-methoxy-1,4-benzoquinone + S-Adenosyl-L-methionine <=> 2-Polyprenyl-3-methyl-6-methoxy-1,4-benzoquinone + S-Adenosyl-L-homocysteine (R08774). Catalysed by demethylmenaquinone methyltransferase / 2-methoxy-6-polyprenyl-1,4-benzoquinol methylase: BSQ44_02895.
  D-Fructose 6-phosphate <=> D-Fructose 1,6-bisphosphate. ATP + D-Fructose 6-phosphate <=> ADP + D-Fructose 1,6-bisphosphate (R00756, EC 2.7.1.11). Catalysed by 6-phosphofructokinase 2: BSQ44_00950.
  D-Fructose 1,6-bisphosphate <=> Glycerone phosphate + D-Glyceraldehyde 3-phosphate (R01068, EC 4.1.2.13). Catalysed by fructose-bisphosphate aldolase, class I: BSQ44_01205.
  D-Glyceraldehyde 3-phosphate <=> Glycerone phosphate (R01015, EC 5.3.1.1). Catalysed by triosephosphate isomerase (TIM): BSQ44_13860.
  D-Glyceraldehyde 3-phosphate <=> 3-Phospho-D-glyceroyl phosphate. D-Glyceraldehyde 3-phosphate + Orthophosphate + NAD+ <=> 3-Phospho-D-glyceroyl phosphate + NADH + H+ (R01061, EC 1.2.1.12, 1.2.1.59). Catalysed by glyceraldehyde 3-phosphate dehydrogenase (phosphorylating): BSQ44_01225; glyceraldehyde-3-phosphate dehydrogenase (NAD(P)+) (phosphorylating): BSQ44_04110.
  D-Glyceraldehyde 3-phosphate <=> 3-Phospho-D-glyceroyl phosphate. D-Glyceraldehyde 3-phosphate + Orthophosphate + NADP+ <=> 3-Phospho-D-glyceroyl phosphate + NADPH + H+ (R01063, EC 1.2.1.59). Catalysed by glyceraldehyde-3-phosphate dehydrogenase (NAD(P)+) (phosphorylating): BSQ44_04110.
  D-Fructose 6-phosphate <=> D-Fructose 1,6-bisphosphate. D-Fructose 1,6-bisphosphate + H2O <=> D-Fructose 6-phosphate + Orthophosphate (R00762, EC 3.1.3.11). Catalysed by fructose-1,6-bisphosphatase II / sedoheptulose-1,7-bisphosphatase: BSQ44_14575.
  2-Oxoadipate <=> Glutaryl-CoA. 2-Oxoadipate + CoA + NAD+ <=> Glutaryl-CoA + CO2 + NADH + H+ (R01933, EC 1.2.1.-). Catalysed by dihydrolipoyl dehydrogenase: BSQ44_00920, BSQ44_15295, BSQ44_21040; 2-oxoglutarate dehydrogenase E2 component (dihydrolipoamide succinyltransferase): BSQ44_00075.
  Glutaryl-CoA <=> Crotonoyl-CoA. Glutaryl-CoA + Electron-transferring flavoprotein <=> Crotonoyl-CoA + Reduced electron-transferring flavoprotein + CO2 (R02488, EC 1.3.8.6). Catalysed by glutaryl-CoA dehydrogenase: BSQ44_18945.
  Indole <=> L-Tryptophan. L-Serine + Indole <=> L-Tryptophan + H2O (R00674, EC 4.2.1.20). Catalysed by tryptophan synthase alpha chain: BSQ44_05425; tryptophan synthase beta chain: BSQ44_05410.
  Agmatine <=> Putrescine. Agmatine + H2O <=> Putrescine + Urea (R01157, EC 3.5.3.11). Catalysed by agmatinase: BSQ44_11020.
  Propanoyl-CoA <=> (S)-Methylmalonyl-CoA. ATP + Propanoyl-CoA + HCO3- <=> ADP + Orthophosphate + (S)-Methylmalonyl-CoA (R01859, EC 6.4.1.3). Catalysed by propionyl-CoA carboxylase alpha subunit: BSQ44_14045; propionyl-CoA carboxylase beta subunit: BSQ44_14115.
  Prephenate <=> 3-(4-Hydroxyphenyl)pyruvate. Prephenate + NAD+ <=> 3-(4-Hydroxyphenyl)pyruvate + CO2 + NADH + H+ (R01728, EC 1.3.1.12). Catalysed by cyclohexadieny/prephenate dehydrogenase: BSQ44_23185.
  Isocitrate <=> Oxalosuccinate. Isocitrate + NADP+ <=> Oxalosuccinate + NADPH + H+ (R01899, EC 1.1.1.42). Catalysed by isocitrate dehydrogenase: BSQ44_17320.
  Oxalosuccinate <=> 2-Oxoglutarate. Oxalosuccinate <=> 2-Oxoglutarate + CO2 (R00268, EC 1.1.1.42). Catalysed by isocitrate dehydrogenase: BSQ44_17320.
  (S)-Malate <=> Fumarate. (S)-Malate <=> Fumarate + H2O (R01082, EC 4.2.1.2). Catalysed by fumarate hydratase, class I: BSQ44_14065; fumarate hydratase subunit alpha: BSQ44_09510, BSQ44_09715; fumarate hydratase subunit beta: BSQ44_09505, BSQ44_09710; fumarate hydratase, class II: BSQ44_19125.
  D-Glucose 1-phosphate <=> alpha-D-Glucose 6-phosphate (R00959, EC 5.4.2.2). Catalysed by phosphoglucomutase: BSQ44_08505; phosphomannomutase / phosphoglucomutase: BSQ44_01135.
  alpha-D-Glucose 6-phosphate <=> beta-D-Glucose 6-phosphate (R02739, EC 5.3.1.9). Catalysed by glucose-6-phosphate isomerase: BSQ44_20765.
  6-Phospho-D-gluconate <=> D-Ribulose 5-phosphate. 6-Phospho-D-gluconate + NADP+ <=> D-Ribulose 5-phosphate + CO2 + NADPH + H+ (R01528, EC 1.1.1.44). Catalysed by 6-phosphogluconate dehydrogenase: BSQ44_05165.
  6-Phospho-D-gluconate <=> D-Ribulose 5-phosphate. 6-Phospho-D-gluconate + NAD+ <=> D-Ribulose 5-phosphate + CO2 + NADH + H+ (R10221, EC 1.1.1.343). Catalysed by 6-phosphogluconate dehydrogenase: BSQ44_05165.
  alpha-D-Glucose 6-phosphate <=> beta-D-Fructose 6-phosphate (R02740, EC 5.3.1.9). Catalysed by glucose-6-phosphate isomerase: BSQ44_20765.
  alpha-D-Glucose 6-phosphate <=> D-Fructose 6-phosphate (R13199, EC 5.3.1.9). Catalysed by glucose-6-phosphate isomerase: BSQ44_20765.
  D-Glucose 1-phosphate <=> D-Glucose 6-phosphate (R08639, EC 5.4.2.2). Catalysed by phosphoglucomutase: BSQ44_08505; phosphomannomutase / phosphoglucomutase: BSQ44_01135.
  D-Glucose 6-phosphate <=> D-Glucose. ATP + D-Glucose <=> ADP + D-Glucose 6-phosphate (R00299, EC 2.7.1.2). Catalysed by glucokinase: BSQ44_03525.
  D-Glucose 6-phosphate <=> D-Fructose 6-phosphate (R00771, EC 5.3.1.9). Catalysed by glucose-6-phosphate isomerase: BSQ44_20765.
  1D-myo-Inositol 3-phosphate <=> myo-Inositol. 1D-myo-Inositol 3-phosphate + H2O <=> myo-Inositol + Orthophosphate (R01187, EC 3.1.3.25). Catalysed by myo-inositol-1(or 4)-monophosphatase: BSQ44_18990, BSQ44_25015.
  Starch <=> D-Glucose 1-phosphate. Starch + Orthophosphate <=> Amylose + D-Glucose 1-phosphate (R02111, EC 2.4.1.1). Catalysed by glycogen phosphorylase: BSQ44_08490; 4-alpha-glucanotransferase: BSQ44_02385.
  Succinate <=> Succinyl-CoA. ATP + Succinate + CoA <=> ADP + Orthophosphate + Succinyl-CoA (R00405, EC 6.2.1.5). Catalysed by succinyl-CoA synthetase alpha subunit: BSQ44_00065; succinyl-CoA synthetase beta subunit: BSQ44_00045.
  Succinate <=> Fumarate. Quinone + Succinate <=> Hydroquinone + Fumarate (R02164, EC 1.3.5.1). Catalysed by succinate dehydrogenase flavoprotein subunit: BSQ44_00705; succinate dehydrogenase iron-sulfur subunit: BSQ44_00710; succinate dehydrogenase cytochrome b subunit: BSQ44_00695; succinate dehydrogenase membrane anchor subunit: BSQ44_00700.
  L-Threonine <=> Glycine. L-Threonine <=> Glycine + Acetaldehyde (R00751, EC 4.1.2.48). Catalysed by threonine aldolase: BSQ44_21815.
  L-Threonine <=> 2-Oxobutanoate. L-Threonine <=> 2-Oxobutanoate + Ammonia (R00996, EC 4.3.1.19). Catalysed by threonine dehydratase: BSQ44_06185, BSQ44_08915.
  AMP <=> ADP. ATP + AMP <=> 2 ADP (R00127, EC 2.7.4.3). Catalysed by adenylate kinase: BSQ44_16130.
  Xanthosine 5'-phosphate <=> Xanthosine. Xanthosine 5'-phosphate + H2O <=> Xanthosine + Orthophosphate (R02719, EC 3.1.3.5). Catalysed by 5'/3'-nucleotidase: BSQ44_14370.
  Xanthosine <=> Xanthine. Xanthosine + Orthophosphate <=> Xanthine + alpha-D-Ribose 1-phosphate (R02297, EC 2.4.2.1). Catalysed by purine-nucleoside phosphorylase: BSQ44_02945; purine-nucleoside phosphorylase: BSQ44_12775.
  Sulfate <=> Adenylyl sulfate. ATP + Sulfate <=> Diphosphate + Adenylyl sulfate (R00529, EC 2.7.7.4). Catalysed by sulfate adenylyltransferase subunit 2: BSQ44_24405.
  Ethanol <=> Acetaldehyde. Ethanol + NAD+ <=> Acetaldehyde + NADH + H+ (R00754, EC 1.1.1.1). Catalysed by S-(hydroxymethyl)glutathione dehydrogenase / alcohol dehydrogenase: BSQ44_11515.
  L-Leucine <=> 4-Methyl-2-oxopentanoate. L-Leucine + H2O + NAD+ <=> 4-Methyl-2-oxopentanoate + Ammonia + NADH + H+ (R01088, EC 1.4.1.9). Catalysed by leucine dehydrogenase: BSQ44_00740.
  L-Leucine <=> 4-Methyl-2-oxopentanoate. L-Leucine + 2-Oxoglutarate <=> 4-Methyl-2-oxopentanoate + L-Glutamate (R01090, EC 2.6.1.42). Catalysed by branched-chain amino acid aminotransferase: BSQ44_09025, BSQ44_18285, BSQ44_18535.
  Butanoyl-CoA <=> Crotonoyl-CoA. Butanoyl-CoA + FAD <=> FADH2 + Crotonoyl-CoA (R01175, EC 1.3.8.7). Catalysed by acyl-CoA dehydrogenase: BSQ44_04120, BSQ44_04265, BSQ44_04445, BSQ44_12035, BSQ44_21950, BSQ44_22230, BSQ44_22640.
  alpha-D-Glucose <=> beta-D-Glucose (R01602, EC 5.1.3.3). Catalysed by aldose 1-epimerase: BSQ44_12905.
  beta-D-Glucose <=> beta-D-Glucose 6-phosphate. ATP + beta-D-Glucose <=> ADP + beta-D-Glucose 6-phosphate (R01600, EC 2.7.1.2). Catalysed by glucokinase: BSQ44_03525.
  alpha-D-Glucose <=> alpha-D-Glucose 6-phosphate. ATP + alpha-D-Glucose <=> ADP + alpha-D-Glucose 6-phosphate (R01786, EC 2.7.1.2). Catalysed by glucokinase: BSQ44_03525.
  (S)-3-Hydroxybutanoyl-CoA <=> Acetoacetyl-CoA. (S)-3-Hydroxybutanoyl-CoA + NAD+ <=> Acetoacetyl-CoA + NADH + H+ (R01975, EC 1.1.1.35). Catalysed by 3-hydroxyacyl-CoA dehydrogenase / enoyl-CoA hydratase / 3-hydroxybutyryl-CoA epimerase: BSQ44_20340.
  N-Acetylornithine <=> N-Acetyl-L-glutamate 5-semialdehyde. N-Acetylornithine + 2-Oxoglutarate <=> N-Acetyl-L-glutamate 5-semialdehyde + L-Glutamate (R02283, EC 2.6.1.11). Catalysed by acetylornithine/N-succinyldiaminopimelate aminotransferase: BSQ44_20225.
  (S)-3-Hydroxybutanoyl-CoA <=> Crotonoyl-CoA. (S)-3-Hydroxybutanoyl-CoA <=> Crotonoyl-CoA + H2O (R03026, EC 4.2.1.17). Catalysed by enoyl-CoA hydratase: BSQ44_03705; 3-hydroxyacyl-CoA dehydrogenase / enoyl-CoA hydratase / 3-hydroxybutyryl-CoA epimerase: BSQ44_20340.
  (S)-2-Methylbutanoyl-CoA <=> 2-Methylbut-2-enoyl-CoA. (S)-2-Methylbutanoyl-CoA + Acceptor <=> 2-Methylbut-2-enoyl-CoA + Reduced acceptor (R03172, EC 1.3.8.7). Catalysed by acyl-CoA dehydrogenase: BSQ44_04120, BSQ44_04265, BSQ44_04445, BSQ44_12035, BSQ44_21950, BSQ44_22230, BSQ44_22640.
  Links (S)-2-Methylbutanoyl-CoA and CoA. (S)-2-Methylbutanoyl-CoA + Enzyme N6-(dihydrolipoyl)lysine <=> CoA + [Dihydrolipoyllysine-residue (2-methylpropanoyl)transferase] S-(2-methylbutanoyl)dihydrolipoyllysine (R03174, EC 2.3.1.168). Catalysed by 2-oxoisovalerate dehydrogenase E2 component (dihydrolipoyl transacylase): BSQ44_21035.
  5-Phosphoribosylamine <=> 5'-Phosphoribosylglycinamide. ATP + 5-Phosphoribosylamine + Glycine <=> ADP + Orthophosphate + 5'-Phosphoribosylglycinamide (R04144, EC 6.3.4.13). Catalysed by phosphoribosylamine---glycine ligase: BSQ44_07180.
  5'-Phosphoribosyl-N-formylglycinamide <=> 2-(Formamido)-N1-(5'-phosphoribosyl)acetamidine. ATP + 5'-Phosphoribosyl-N-formylglycinamide + L-Glutamine + H2O <=> ADP + Orthophosphate + 2-(Formamido)-N1-(5'-phosphoribosyl)acetamidine + L-Glutamate (R04463, EC 6.3.5.3). Catalysed by phosphoribosylformylglycinamidine synthase subunit PurS: BSQ44_14240.
  2-(Formamido)-N1-(5'-phosphoribosyl)acetamidine <=> Aminoimidazole ribotide. ATP + 2-(Formamido)-N1-(5'-phosphoribosyl)acetamidine <=> ADP + Orthophosphate + Aminoimidazole ribotide (R04208, EC 6.3.3.1). Catalysed by phosphoribosylformylglycinamidine cyclo-ligase: BSQ44_10820.
  (2S,3S)-3-Hydroxy-2-methylbutanoyl-CoA <=> 2-Methylacetoacetyl-CoA. (2S,3S)-3-Hydroxy-2-methylbutanoyl-CoA + NAD+ <=> 2-Methylacetoacetyl-CoA + NADH + H+ (R04203, EC 1.1.1.35). Catalysed by 3-hydroxyacyl-CoA dehydrogenase / enoyl-CoA hydratase / 3-hydroxybutyryl-CoA epimerase: BSQ44_20340.
  (2S,3S)-3-Hydroxy-2-methylbutanoyl-CoA <=> 2-Methylbut-2-enoyl-CoA. (2S,3S)-3-Hydroxy-2-methylbutanoyl-CoA <=> 2-Methylbut-2-enoyl-CoA + H2O (R04204, EC 4.2.1.17). Catalysed by enoyl-CoA hydratase: BSQ44_03705; 3-hydroxyacyl-CoA dehydrogenase / enoyl-CoA hydratase / 3-hydroxybutyryl-CoA epimerase: BSQ44_20340.
  2-Octaprenyl-6-methoxy-1,4-benzoquinone <=> 2-Octaprenyl-3-methyl-6-methoxy-1,4-benzoquinone. 2-Octaprenyl-6-methoxy-1,4-benzoquinone + S-Adenosyl-L-methionine <=> 2-Octaprenyl-3-methyl-6-methoxy-1,4-benzoquinone + S-Adenosyl-L-homocysteine (R04990). Catalysed by demethylmenaquinone methyltransferase / 2-methoxy-6-polyprenyl-1,4-benzoquinol methylase: BSQ44_02895.
  D-Fructose <=> D-Fructose 6-phosphate. ATP + D-Fructose <=> ADP + D-Fructose 6-phosphate (R00760, EC 2.7.1.4). Catalysed by fructokinase: BSQ44_18565.
  Sucrose <=> D-Fructose. Sucrose + H2O <=> D-Fructose + D-Glucose (R00801, EC 3.2.1.20). Catalysed by alpha-glucosidase: BSQ44_03170.
  Links UDP-glucose and UDP-6-sulfoquinovose. UDP-glucose + Sulfite <=> UDP-6-sulfoquinovose + H2O (R05775, EC 3.13.1.1). Catalysed by UDP-sulfoquinovose synthase: BSQ44_05990.
  (S)-3-Methyl-2-oxopentanoic acid + Enzyme N6-(lipoyl)lysine <=> [Dihydrolipoyllysine-residue (2-methylpropanoyl)transferase] S-(2-methylbutanoyl)dihydrolipoyllysine + CO2 (R04225, EC 1.2.4.4). Catalysed by 2-oxoisovalerate dehydrogenase E1 component subunit beta: BSQ44_21030.
  Enzyme N6-(dihydrolipoyl)lysine + NAD+ <=> Enzyme N6-(lipoyl)lysine + NADH + H+ (R07618, EC 1.8.1.4). Catalysed by dihydrolipoyl dehydrogenase: BSQ44_00920, BSQ44_15295, BSQ44_21040.

[Other genes on the map]
  BSQ44_07550: pyruvate, orthophosphate dikinase [K01006; EC 2.7.9.1]
  BSQ44_17500: phosphate acyltransferase [K03621; EC 2.3.1.274]

[Modules complete in this genome]
  Valine/isoleucine biosynthesis, pyruvate => valine / 2-oxobutanoate => isoleucine (M00019)
  Cysteine biosynthesis, serine => cysteine (M00021)
  Tryptophan biosynthesis, chorismate => tryptophan (M00023)
  Histidine biosynthesis, PRPP => histidine (M00026)
  Glyoxylate cycle (M00012)
  Threonine biosynthesis, aspartate => homoserine => threonine (M00018)
  Trehalose biosynthesis, D-glucose-1P => trehalose (M00565)
  Leucine biosynthesis, 2-oxoisovalerate => 2-oxoisocaproate (M00432)
  dTDP-L-Rha biosynthesis, Glc-1P => dTDP-L-Rha (M00793)

[Related pathways]
  Glycolysis / Gluconeogenesis; Citrate cycle (TCA cycle); Pentose phosphate pathway; Ascorbate and aldarate metabolism; Mycolic acid biosynthesis; Ubiquinone and other terpenoid-quinone biosynthesis; Arginine biosynthesis; Purine metabolism; Alanine, aspartate and glutamate metabolism; Glycine, serine and threonine metabolism; Monobactam biosynthesis; Cysteine and methionine metabolism; Valine, leucine and isoleucine degradation; Valine, leucine and isoleucine biosynthesis; Lysine biosynthesis; Carbapenem biosynthesis; Histidine metabolism; Tryptophan metabolism; Phenylalanine, tyrosine and tryptophan biosynthesis; Novobiocin biosynthesis; Phenazine biosynthesis; Phosphonate and phosphinate metabolism; Cyanoamino acid metabolism; Starch and sucrose metabolism; Streptomycin biosynthesis; Polyketide sugar unit biosynthesis; Acarbose and validamycin biosynthesis; Glycerophospholipid metabolism; Glyoxylate and dicarboxylate metabolism; Butanoate metabolism; Riboflavin metabolism; Pantothenate and CoA biosynthesis; Porphyrin metabolism; Terpenoid backbone biosynthesis; Carotenoid biosynthesis; Biosynthesis of various plant secondary metabolites
